One subsystem of 1249654.3 (emmamglass/PATHGENN), a genome-scale metabolic model of Ehrlichia chaffeensis str. Osceola: 3 reactions and 2 genes.
The model file names no subsystems; reactions are grouped by the subsystem or pathway that their identifiers have in BiGG, VMH, KEGG or MetaCyc, so a group may be only a fragment of its pathway.
Gene identifiers with a prefix, such as ech:ECH_0638, appear to be sequence matches in KEGG and can belong to other species.

1. D-Allose-6-Phosphate Aldose-Ketose-Isomerase, EC 5.3.1.-
   D-Allose 6-phosphate <=> Allulose 6-phosphate  (cytosol)
   Genes: ech:ECH_0638

2. D-Fructose 1-phosphate D-glyceraldehyde-3-phosphate-lyase, EC 4.1.2.13
   D-fructose-1-phosphate <=> D-Glyceraldehyde + Glycerone-phosphate  (cytosol)
   Genes: ech:ECH_0097

3. D-Glucitol:Nadp+ 1-Oxidoreductase, EC 1.1.1.21
   Sorbitol + NADP => D-Glucose + NADPH + H+  (cytosol)

Genes: ech:ECH_0638, ech:ECH_0097

Subsystem: Fructose and mannose metabolism